Cardiolipin Biosynthesis CL(16:1(9Z)/19:0cycw7/14:0/19:0cycw7) (SMP0670562)

Organism: Escherichia coli (strain UTI89 / UPEC)
Category: Metabolite Pathway / Metabolic
Propagated by homology from SMP0641560

Summary
Phospholipids are membrane components in E. coli. The major phospholipids of E. coli are phosphatidylethanolamine, phosphatidylglycerol, and cardiolipin. All phospholipids contain sn-glycerol-3-phosphate esterified with fatty acids at the sn-1 and sn-2 positions. The reaction starts from a glycerone phosphate (dihydroxyacetone phosphate) produced in glycolysis. The glycerone phosphate is transformed into an sn-glycerol 3-phosphate (glycerol 3 phosphate) by NADPH-driven glycerol-3-phosphate dehydrogenase. sn-Glycerol 3-phosphate is transformed to a 1-acyl-sn-glycerol 3-phosphate (lysophosphatidic acid). This can be achieved by an sn-glycerol-3-phosphate acyltransferase that interacts either with a long-chain acyl-CoA or with an acyl-[acp]. The 1-acyl-sn-glycerol 3-phosphate is transformed into a 1,2-diacyl-sn-glycerol 3-phosphate (phosphatidic acid) through a 1-acylglycerol-3-phosphate O-acyltransferase. This compound is then converted into a CPD-diacylglycerol through a CTP phosphatidate cytididyltransferase. CPD-diacylglycerol can be transformed either into an L-1-phosphatidylserine or an L-1-phosphatidylglycerol-phosphate through a phosphatidylserine synthase or a phosphatidylglycerophosphate synthase, respectively. The L-1-phosphatidylserine transforms into L-1-phosphatidylethanolamine through a phosphatidylserine decarboxylase. On the other hand, L-1-phosphatidylglycerol-phosphate gets transformed into an L-1-phosphatidyl-glycerol through a phosphatidylglycerophosphatase. These 2 products combine to produce a cardiolipin and an ethanolamine. The L-1 phosphatidyl-glycerol can also interact with cardiolipin synthase resulting in a glycerol and a cardiolipin.

References
PMID 16585510